One subsystem of Path2Models BMID000000141657, a genome-scale metabolic model of Clostridium botulinum (strain Alaska E43 / Type E3): 2 reactions and 2 genes.
The model assigns no subsystems; reactions are grouped by the KEGG pathway of their KEGG reaction, so a group may be only a fragment of its pathway. Arrows are two-way because the pipeline did not curate directions.

1. 4-(ethylamino)-2-hydroxy-6-(isopropylamino)-1,3,5-triazine ethylaminohydrolase, EC 3.5.99.3
   H2O + 4-amino-6-chloro-1,3,5-triazin-2-ol <-> 2 H(+) + ammelide + Cl(-)  (intracellular)
   Genes: CLH_0589

2. 4-(Ethylamino)-2-hydroxy-6-(isopropylamino)-1,3,5-triazine ethylaminohydrolase, EC 3.5.99.3
   H(+) + 4-ethylamino-6-isopropylamino-1,3,5-triazin-2-ol + H2O <-> N-isopropylammelide + ethylamine  (intracellular)
   Genes: CLH_0589 or MetaCyc_GHKO_585_MONOMER

Subsystem: Atrazine degradation